One subsystem of RAW264_7_withacetate_lactate (mabouelkheirdepauw/modelwithlactateandacetate), a genome-scale metabolic model of Mus musculus: 5 reactions and 3 genes.

1. Hypothetical enyme, EC 3.1.3.74
   H2O + Pyridoxamine 5-phosphate => Phosphate + Pyridoxamine  (cytoplasm)
   Genes: Pdxp

2. PYAM5POr
   H2O + O2 + Pyridoxamine 5-phosphate <=> Hydrogen peroxide + Ammonium + Pyridoxal 5-phosphate  (cytoplasm)
   Genes: Pnpo

3. PDX5PO
   O2 + Pyridoxine 5-phosphate <=> Hydrogen peroxide + Pyridoxal 5-phosphate  (cytoplasm)
   Genes: Pnpo

4. Pyridoxal 5-phosphate phosphatase, EC 3.1.3.74
   H2O + Pyridoxal 5-phosphate => Phosphate + Pyridoxal  (cytoplasm)
   Genes: Pdxp

5. Pyridoxine kinase, EC 2.7.1.35
   ATP + Pyridoxine => ADP + H+ + Pyridoxine 5-phosphate  (cytoplasm)
   Genes: Pdxk

Subsystem: Vitamin B6 Metabolism